bin_066 (David-Lee86/min-com-choc), a genome-scale metabolic model of an organism or community that the file does not name: subsystems with one or two reactions

N-acetylglucosamine degradation I
1. N-acetylglucosamine-6-phosphate deacetylase
   N-acetyl-D-glucosamine 6-phosphate + H2O -> D-glucosamine 6-phosphate + acetate  (cytosol)
   Genes: (bin_066_contig11_32985_34118_+) or (bin_066_contig32_35001_36692_+)
2. 2-amino-2-deoxy-D-glucose-6-phosphate aminohydrolase (ketol isomerizing)
   α-D-glucosamine 6-phosphate + H2O <-> β-D-fructofuranose 6-phosphate + ammonium  (cytosol)
   Genes: bin_066_contig3_62501_63229_+

tetrahydrofolate salvage from 5,10-methenyltetrahydrofolate
1. 5,10-Methenyltetrahydrofolate 5-hydrolase(decyclizing)
   a 5,10-methenyltetrahydrofolate + H2O <-> an N10-formyltetrahydrofolate + H+  (cytosol)
   Genes: (bin_066_contig4_6396_6926_+) or (bin_066_contig4_6062_6418_+)
2. 10-Formyltetrahydrofolate:5'-phosphoribosylglycinamide
   an N10-formyltetrahydrofolate + N1-(5-phospho-β-D-ribosyl)glycinamide -> a tetrahydrofolate + N2-formyl-N1-(5-phospho-β-D-ribosyl)glycinamide + H+  (cytosol)
   Genes: (bin_066_contig18_307074_307262_-) or (bin_066_contig18_306665_307045_-)

4-aminobutanoate degradation II
1. 4-Aminobutanoate:2-oxoglutarate aminotransferase
   4-aminobutanoate + 2-oxoglutarate -> succinate semialdehyde + L-glutamate  (cytosol)
   Genes: (bin_066_contig20_115810_117162_+) or (bin_066_contig20_403383_404732_+)
2. Succinate-semialdehyde:NADP+ oxidoreductase
   succinate semialdehyde + NADP+ + H2O -> succinate + NADPH + 2 H+  (cytosol)
   Genes: (bin_066_contig31_128459_129883_-) or (bin_066_contig20_523438_524808_+)

L-asparagine biosynthesis I
1. L-aspartate:L-glutamine amido-ligase (AMP-forming)
   ATP + L-aspartate + L-glutamine + H2O -> AMP + diphosphate + L-asparagine + L-glutamate + H+  (cytosol)
   Genes: bin_066_contig31_61339_63195_-

4-aminobutanoate degradation III
1. 4-Aminobutanoate:2-oxoglutarate aminotransferase
   4-aminobutanoate + 2-oxoglutarate -> succinate semialdehyde + L-glutamate  (cytosol)
   Genes: (bin_066_contig20_115810_117162_+) or (bin_066_contig20_403383_404732_+)
2. Succinate-semialdehyde:NAD+ oxidoreductase
   succinate semialdehyde + NAD(P)+ + H2O -> NAD(P)H + succinate + 2 H+  (cytosol)
   Genes: (bin_066_contig31_128459_129883_-) or (bin_066_contig20_523438_524808_+)

trehalose degradation III
1. alpha,alpha-trehalose 6-phosphate:phosphate beta-D-glucosyltransferase
   phosphate + α,α-trehalose 6-phosphate -> β-D-glucose 6-phosphate + β-D-glucopyranose 1-phosphate  (cytosol)
   Genes: bin_066_contig19_19416_22154_+
2. beta-D-Glucose 1-phosphate 1,6-phosphomutase
   β-D-glucopyranose 1-phosphate <-> β-D-glucose 6-phosphate  (cytosol)
   Genes: bin_066_contig19_22175_22864_+

maltose degradation
1. Maltose:orthophosphate 1-beta-D-glucosyltransferase
   phosphate + maltose -> β-D-glucopyranose 1-phosphate + D-glucopyranose  (cytosol)
   Genes: bin_066_contig19_19416_22154_+
2. beta-D-Glucose 1-phosphate 1,6-phosphomutase
   β-D-glucopyranose 1-phosphate <-> β-D-glucose 6-phosphate  (cytosol)
   Genes: bin_066_contig19_22175_22864_+

NAD salvage pathway IV (from nicotinamide riboside)
1. ATP:N-ribosylnicotinamide 5'-phosphotransferase
   1-(β-D ribofuranosyl)nicotinamide + ATP -> H+ + β-nicotinamide D-ribonucleotide + ADP  (cytosol)
2. nicotinamide-nucleotide adenylyltransferase
   H+ + β-nicotinamide D-ribonucleotide + ATP -> NAD+ + diphosphate  (cytosol)
   Genes: bin_066_contig34_16091_16726_+

D-arabinose degradation II
1. D-Arabinose ketol-isomerase
   D-Arabinose <-> D-ribulose  (cytosol)
   Genes: (bin_066_contig31_32068_32523_-) or (bin_066_contig31_30853_31104_-) or (bin_066_contig31_31112_31954_-) or (bin_066_contig31_30684_30887_-)
2. ATP:D-ribulose 5-phosphotransferase
   D-ribulose + ATP -> H+ + ADP + D-ribulose 5-phosphate  (cytosol)

cytidylyl molybdenum cofactor sulfurylation
1. RXN-21561
   cytidylyl molybdenum cofactor (trioxo) + a cytidylyl molybdenum cofactor chaperone -> a [cytidylyl molybdenum cofactor chaperone]-cytidylyl molybdenum cofactor  (cytosol)
2. RXN-21560
   L-cysteine + a [cytidylyl molybdenum cofactor chaperone]-cytidylyl molybdenum cofactor + a reduced two electron carrier -> L-alanine + a [cytidylyl molybdenum cofactor chaperone]-cytidylyl molybdenum cofactor (sulfo-dioxo) + H2O + an oxidized electron carrier  (cytosol)
   Genes: (bin_066_contig24_48600_49745_-) or (bin_066_contig18_246124_247233_-) or (bin_066_contig14_12364_13527_-)

adenine and adenosine salvage I
1. Adenosine:orthophosphate ribosyltransferase
   adenosine + phosphate <-> adenine + α-D-ribose-1-phosphate  (cytosol)
   Genes: bin_066_contig20_554358_555065_+
2. AMP:pyrophosphate phosphoribosyltransferase
   adenine + 5-phospho-α-D-ribose 1-diphosphate -> AMP + diphosphate  (cytosol)
   Genes: bin_066_contig10_45411_45929_+

adenine and adenosine salvage II
1. Adenosine ribohydrolase
   H2O + adenosine -> D-ribofuranose + adenine  (cytosol)
2. AMP:pyrophosphate phosphoribosyltransferase
   adenine + 5-phospho-α-D-ribose 1-diphosphate -> AMP + diphosphate  (cytosol)
   Genes: bin_066_contig10_45411_45929_+

acyl carrier protein activation
1. CoA:apo-[acyl-carrier-protein] pantetheinephosphotransferase
   all apo-acyl carrier proteins + CoA -> adenosine 3',5'-bisphosphate + all holo-acyl carrier proteins + H+  (cytosol)
   Genes: bin_066_contig19_18904_19266_-

pyrimidine nucleobases salvage II
1. Cytosine aminohydrolase
   cytosine + H2O + H+ -> uracil + ammonium  (cytosol)
   Genes: bin_066_contig20_490595_491830_+

L-aspartate biosynthesis
1. L-Aspartate:2-oxoglutarate aminotransferase
   L-aspartate + 2-oxoglutarate <-> oxaloacetate + L-glutamate  (cytosol)
   Genes: bin_066_contig31_2380_3408_+

L-glutamate degradation II
1. L-Aspartate:2-oxoglutarate aminotransferase
   L-aspartate + 2-oxoglutarate <-> oxaloacetate + L-glutamate  (cytosol)
   Genes: bin_066_contig31_2380_3408_+
2. L-Aspartate ammonia-lyase
   L-aspartate <-> ammonium + fumarate  (cytosol)
   Genes: (bin_066_contig20_90605_91930_-) or (bin_066_contig11_13418_14086_-) or (bin_066_contig11_14221_14811_-)

L-aspartate degradation I
1. L-Aspartate:2-oxoglutarate aminotransferase
   L-aspartate + 2-oxoglutarate <-> oxaloacetate + L-glutamate  (cytosol)
   Genes: bin_066_contig31_2380_3408_+

L-alanine biosynthesis III
1. IscS
   L-cysteine + an unsulfurated -> L-alanine + a sulfurated  (cytosol)
   Genes: (bin_066_contig24_48600_49745_-) or (bin_066_contig18_246124_247233_-) or (bin_066_contig14_12364_13527_-)

4-hydroxyphenylpyruvate biosynthesis
1. L-Tyrosine:2-oxoglutarate aminotransferase
   L-tyrosine + 2-oxoglutarate <-> 3-(4-hydroxyphenyl)pyruvate + L-glutamate  (cytosol)
   Genes: bin_066_contig31_2380_3408_+

PRPP biosynthesis
1. ATP:D-ribose-5-phosphate pyrophosphotransferase
   D-ribose 5-phosphate + ATP -> H+ + 5-phospho-α-D-ribose 1-diphosphate + AMP  (cytosol)
   Genes: (bin_066_contig19_42185_43171_-) or (bin_066_contig14_5696_6691_-)

UDP-alpha-D-glucose biosynthesis I
1. UTP:alpha-D-glucose-1-phosphate uridylyltransferase
   α-D-glucopyranose 1-phosphate + UTP + H+ <-> UDP-α-D-glucose + diphosphate  (cytosol)
   Genes: (bin_066_contig3_16080_16976_+) or (bin_066_contig31_150852_151742_+)
2. alpha-D-Glucose 1-phosphate 1,6-phosphomutase
   α-D-glucopyranose 1-phosphate <-> D-glucopyranose 6-phosphate  (cytosol)
   Genes: bin_066_contig3_18173_19909_+

lipoate biosynthesis and incorporation I
1. octanoyltransferase
   an octanoyl-[acp] + a [lipoyl-carrier protein]-L-lysine -> a [lipoyl-carrier protein] N6-octanoyl-L-lysine + a soluble [acyl-carrier protein] + H+  (cytosol)
   Genes: bin_066_contig19_37344_38159_+
2. LS
   2 S-adenosyl-L-methionine + a [lipoyl-carrier protein] N6-octanoyl-L-lysine + an [Fe-S] cluster scaffold protein carrying a [4Fe-4S]+2 cluster + 6 H+ + 2 a reduced ferredoxin [iron-sulfur] cluster -> a [lipoyl-carrier protein]-N6-[(R)-dihydrolipoyl]-L-lysine + 2 5'-deoxyadenosine + 2 L-methionine + an [Fe-S] cluster scaffold protein + 2 S2- + 4 Fe2+ + 2 an oxidized ferredoxin [iron-sulfur] cluster  (cytosol)

PWY-8072
1. L-Alanine racemase
   L-alanine <-> D-alanine  (cytosol)
   Genes: (bin_066_contig19_17817_18794_-) or (bin_066_contig31_32547_33590_-)

cyclopropane fatty acid (CFA) biosynthesis
1. 2.1.1.79-RXN
   S-adenosyl-L-methionine + a [phospholipid] cis-olefinic fatty acid -> a [phospholipid] fatty acid containing cyclopropane + S-adenosyl-L-homocysteine + H+  (cytosol)
   Genes: bin_066_contig31_142379_143563_+

pyruvate fermentation to lactate
1. (S)-Lactate:NAD+ oxidoreductase
   (S)-lactate + NAD+ <-> pyruvate + NADH + H+  (cytosol)
   Genes: (bin_066_contig24_66404_67324_-) or (bin_066_contig19_15406_16365_+) or (bin_066_contig3_33655_34581_+)

myo-inositol biosynthesis
1. 1D-myo-inositol-3-phosphate lyase (isomerizing)
   D-glucopyranose 6-phosphate -> 1D-myo-inositol 3-monophosphate  (cytosol)
2. 1D-myo-Inositol 3-phosphate phosphahydrolase
   1D-myo-inositol 3-monophosphate + H2O -> myo-inositol + phosphate  (cytosol)
   Genes: (bin_066_contig10_11421_11882_+) or (bin_066_contig10_11110_11424_+)

cellulose biosynthesis
1. CELLULOSE-SYNTHASE-UDP-FORMING-RXN
   UDP-α-D-glucose + cellulose -> cellulose + UDP  (cytosol)
   Genes: (bin_066_contig18_58993_59883_-) or (bin_066_contig18_58343_58996_-) or (bin_066_contig18_60082_60291_-)

(S,S)-butanediol biosynthesis
1. (S,S)-Butane-2,3-diol:NAD+ oxidoreductase
   (S,S)-2,3-butanediol + NAD+ <-> (S)-acetoin + NADH + H+  (cytosol)
   Genes: (bin_066_contig31_4574_5524_-) or (bin_066_contig30_47855_48316_-)

(S,S)-butanediol degradation
1. (S,S)-Butane-2,3-diol:NAD+ oxidoreductase
   (S,S)-2,3-butanediol + NAD+ <-> (S)-acetoin + NADH + H+  (cytosol)
   Genes: (bin_066_contig31_4574_5524_-) or (bin_066_contig30_47855_48316_-)

pyruvate fermentation to (R)-acetoin II
1. (S)-2-acetolactate pyruvate-lyase (carboxylating)
   H+ + 2 pyruvate -> (S)-2-acetolactate + CO2  (cytosol)
   Genes: bin_066_contig20_33939_35618_+
2. (2S)-2-hydroxy-2-methyl-3-oxobutanoate carboxy-lyase [(3R)-3-hydroxybutan-2-one-forming]
   H+ + (S)-2-acetolactate -> (R)-acetoin + CO2  (cytosol)
   Genes: bin_066_contig30_29300_30037_-

guanosine deoxyribonucleotides de novo biosynthesis I
1. GDPREDUCT-RXN
   GDP + a reduced thioredoxin -> dGDP + an oxidized thioredoxin + H2O  (cytosol)
   Genes: (bin_066_contig22_12873_13337_-) or (bin_066_contig11_67001_67975_-) or (bin_066_contig11_68705_69613_-) or (bin_066_contig22_13334_13798_-) or (bin_066_contig11_67996_68685_-) or (bin_066_contig11_69672_69878_-) or (bin_066_contig22_11908_12858_-) or (bin_066_contig22_14419_15915_-) or (bin_066_contig11_69907_70176_-) or (bin_066_contig22_13904_14407_-)
2. ATP:nucleoside-diphosphate phosphatransferase
   ATP + dGDP -> ADP + dGTP  (cytosol)
   Genes: bin_066_contig18_256730_257167_-

adenosine deoxyribonucleotides de novo biosynthesis
1. ADP reductase
   ADP + a reduced thioredoxin -> dADP + an oxidized thioredoxin + H2O  (cytosol)
   Genes: (bin_066_contig22_12873_13337_-) or (bin_066_contig11_67001_67975_-) or (bin_066_contig11_68705_69613_-) or (bin_066_contig22_13334_13798_-) or (bin_066_contig11_67996_68685_-) or (bin_066_contig11_69672_69878_-) or (bin_066_contig22_11908_12858_-) or (bin_066_contig22_14419_15915_-) or (bin_066_contig11_69907_70176_-) or (bin_066_contig22_13904_14407_-)
2. ATP:nucleoside-diphosphate phosphatransferase
   ATP + dADP -> ADP + dATP  (cytosol)
   Genes: bin_066_contig18_256730_257167_-

CMP phosphorylation
1. ATP:CMP phosphotransferase
   ATP + CMP <-> ADP + CDP  (cytosol)
2. ATP:nucleoside-diphosphate phosphatransferase
   ATP + CDP -> ADP + CTP  (cytosol)
   Genes: bin_066_contig18_256730_257167_-

D-mannose degradation I
1. TRANS-RXN-165
   an [HPr protein]-Nπ-phospho-L-histidine [cytosol] + D-Mannose [extracellular] -> D-mannopyranose 6-phosphate [cytosol] + an [HPr]-L-histidine [cytosol]
   Genes: (bin_066_contig30_24766_25185_-) or (bin_066_contig30_24306_24728_-)
2. D-mannose-6-phosphate aldose-ketose-isomerase
   D-mannopyranose 6-phosphate -> β-D-fructofuranose 6-phosphate  (cytosol)

thioredoxin pathway
1. THIOREDOXIN-RXN
   a reduced thioredoxin + an oxidized electron carrier -> an oxidized thioredoxin + a reduced two electron carrier  (cytosol)
2. thioredoxin-disulfide reductase
   an oxidized thioredoxin + NADPH + H+ -> a reduced thioredoxin + NADP+  (cytosol)
   Genes: (bin_066_contig34_1855_2175_+) or (bin_066_contig3_17325_18071_+) or (bin_066_contig24_3280_3591_-) or (bin_066_contig3_17129_17311_+)

glutathione biosynthesis
1. L-Glutamate:L-cysteine gamma-ligase (ADP-forming)
   L-glutamate + L-cysteine + ATP -> γ-L-glutamyl-L-cysteine + ADP + phosphate + H+  (cytosol)
   Genes: (bin_066_contig20_434466_435848_-) or (bin_066_contig18_18108_19616_-)
2. gamma-L-Glutamyl-L-cysteine:glycine ligase (ADP-forming)
   glycine + γ-L-glutamyl-L-cysteine + ATP -> glutathione + ADP + phosphate + H+  (cytosol)

xanthine and xanthosine salvage
1. Xanthosine:orthophosphate ribosyltransferase
   xanthosine + phosphate <-> xanthine + α-D-ribose-1-phosphate  (cytosol)
   Genes: bin_066_contig20_554358_555065_+
2. XMP:pyrophosphate phosphoribosyltransferase
   xanthine + 5-phospho-α-D-ribose 1-diphosphate -> XMP + diphosphate  (cytosol)
   Genes: bin_066_contig18_35567_36142_-

L-threonine biosynthesis
1. ATP:L-homoserine O-phosphotransferase
   L-homoserine + ATP -> H+ + O-phospho-L-homoserine + ADP  (cytosol)
   Genes: bin_066_contig18_236169_237035_+
2. O-Phospho-L-homoserine phospho-lyase (adding water)
   O-phospho-L-homoserine + H2O -> phosphate + L-threonine  (cytosol)
   Genes: bin_066_contig18_233272_234750_-

N6-L-threonylcarbamoyladenosine37-modified tRNA biosynthesis
1. ATP:L-threonyl,bicarbonate adenylyltransferase
   L-threonine + hydrogencarbonate + ATP -> (L-threonylcarbamoyl)adenylate + diphosphate + H2O  (cytosol)
   Genes: bin_066_contig24_87294_88316_-
2. RXN-14570
   (L-threonylcarbamoyl)adenylate + an adenine37 in tRNA -> an N6-L-threonylcarbamoyladenine37 in tRNA + AMP + H+  (cytosol)
   Genes: (bin_066_contig11_80462_81070_+) or (bin_066_contig11_81638_81808_+) or (bin_066_contig11_81735_82652_+)

glycine biosynthesis I
1. 5,10-Methylenetetrahydrofolate:glycine hydroxymethyltransferase
   L-serine + a tetrahydrofolate <-> glycine + a 5,10-methylenetetrahydrofolate + H2O  (cytosol)
   Genes: (bin_066_contig24_86375_87229_-) or (bin_066_contig24_85998_86360_-)

(1,4)-beta-D-xylan degradation
1. 1,4-beta-xylan xylanohydrolase
   a (1→4)-β-D-xylan + H2O -> a (1->4)-β-D-xylan oligosaccharide  (cytosol)
2. 1,4-beta-D-xylan xylohydrolase
   a (1->4)-β-D-xylan oligosaccharide + H2O -> β-D-xylopyranose  (cytosol)
   Genes: (bin_066_contig10_69908_70897_+) or (bin_066_contig31_105749_107377_-) or (bin_066_contig10_70806_71534_+) or (bin_066_contig31_85907_87580_+) or (bin_066_contig20_475315_476856_-)

lipoate salvage I
1. ATP:lipoate adenylyltransferase
   H+ + (R)-lipoate + ATP -> [(R)-lipoyl]adenylate + diphosphate  (cytosol)
2. ATP:lipoate adenylyltransferase
   [(R)-lipoyl]adenylate + a [lipoyl-carrier protein]-L-lysine -> a [lipoyl-carrier protein]-N6-[(R)-lipoyl]-L-lysine + AMP + 2 H+  (cytosol)

L-homocysteine biosynthesis
1. Acetyl-CoA:L-homoserine O-acetyltransferase
   L-homoserine + acetyl-CoA -> O-acetyl-L-homoserine + CoA  (cytosol)
2. O-Acetyl-L-homoserine acetate-lyase (adding methanethiol)
   O-acetyl-L-homoserine + hydrogen sulfide -> H+ + L-homocysteine + acetate  (cytosol)
   Genes: (bin_066_contig20_31885_33165_-) or (bin_066_contig20_12686_13993_-)

lipoate biosynthesis and incorporation II
1. RXN0-5098
   a [lipoyl-carrier protein]-L-lysine + octanoate + ATP -> a [lipoyl-carrier protein] N6-octanoyl-L-lysine + AMP + diphosphate + H+  (cytosol)
   Genes: bin_066_contig18_300516_301526_-
2. LS
   2 S-adenosyl-L-methionine + a [lipoyl-carrier protein] N6-octanoyl-L-lysine + an [Fe-S] cluster scaffold protein carrying a [4Fe-4S]+2 cluster + 6 H+ + 2 a reduced ferredoxin [iron-sulfur] cluster -> a [lipoyl-carrier protein]-N6-[(R)-dihydrolipoyl]-L-lysine + 2 5'-deoxyadenosine + 2 L-methionine + an [Fe-S] cluster scaffold protein + 2 S2- + 4 Fe2+ + 2 an oxidized ferredoxin [iron-sulfur] cluster  (cytosol)

UDP-alpha-D-galactose biosynthesis
1. UDPglucose 4-epimerase
   UDP-α-D-glucose <-> UDP-α-D-galactose  (cytosol)
   Genes: (bin_066_contig11_79614_80171_+) or (bin_066_contig11_79172_79570_+)

S-methyl-5'-thioadenosine degradation IV
1. Methylthioadenosine methylthioribohydrolase
   S-methyl-5'-thioadenosine + H2O -> 5-(methylsulfanyl)-D-ribose + adenine  (cytosol)
   Genes: bin_066_contig14_13539_14234_-

hydroxymethylpyrimidine salvage
1. ATP:4-amino-5-hydroxymethyl-2-methylpyrimidine 5-phosphotransferase
   ATP + 4-amino-2-methyl-5-pyrimidinemethanol -> H+ + ADP + 4-amino-2-methyl-5-(phosphooxymethyl)pyrimidine  (cytosol)
   Genes: bin_066_contig16_47130_47909_+
2. phosphomethylpyrimidine kinase
   4-amino-2-methyl-5-(phosphooxymethyl)pyrimidine + ATP -> 4-amino-2-methyl-5-(diphosphooxymethyl)pyrimidine + ADP  (cytosol)
   Genes: (bin_066_contig16_47130_47909_+) or (bin_066_contig31_116811_117515_-) or (bin_066_contig16_46318_47124_+)

pseudouridine degradation
1. ATP:pseudouridine 5'-phosphotransferase
   pseudouridine + ATP -> H+ + pseudouridine 5'-phosphate + ADP  (cytosol)
   Genes: bin_066_contig20_212835_213845_+
2. Uracil hydro-lyase (adding D-ribose 5-phosphate)
   H2O + pseudouridine 5'-phosphate -> D-ribofuranose 5-phosphate + uracil  (cytosol)

glycerophosphodiester degradation
1. GLYCPDIESTER-RXN
   a glycerophosphodiester + H2O -> an alcohol + sn-glycerol 3-phosphate + H+  (cytosol)
   Genes: (bin_066_contig24_57927_58583_-) or (bin_066_contig20_72524_73216_-) or (bin_066_contig24_58520_59422_-)
2. DL-glycerol 3-phosphate oxidase (misleading)
   an electron-transfer quinone + sn-glycerol 3-phosphate -> an electron-transfer quinol + glycerone phosphate  (cytosol)

L-asparagine degradation I
1. L-Asparagine amidohydrolase
   L-asparagine + H2O -> L-aspartate + ammonium  (cytosol)
   Genes: (bin_066_contig6_1812_2345_+) or (bin_066_contig6_1544_1819_+)

geranylgeranyl diphosphate biosynthesis
1. trans,trans-Farnesyl-diphosphate:isopentenyl-diphosphate
   (2E,6E)-farnesyl diphosphate + 3-methylbut-3-en-1-yl diphosphate -> geranylgeranyl diphosphate + diphosphate  (cytosol)
   Genes: bin_066_contig4_8839_9189_+

trans, trans-farnesyl diphosphate biosynthesis
1. prenyltransferase
   prenyl diphosphate + 3-methylbut-3-en-1-yl diphosphate -> geranyl diphosphate + diphosphate  (cytosol)
   Genes: (bin_066_contig15_32234_32581_-) or (bin_066_contig4_8839_9189_+) or (bin_066_contig15_32604_33014_-)
2. Geranyl-diphosphate:isopentenyl-diphosphate geranyltrans-transferase
   geranyl diphosphate + 3-methylbut-3-en-1-yl diphosphate -> (2E,6E)-farnesyl diphosphate + diphosphate  (cytosol)
   Genes: bin_066_contig4_8839_9189_+

geranyl diphosphate biosynthesis
1. prenyltransferase
   prenyl diphosphate + 3-methylbut-3-en-1-yl diphosphate -> geranyl diphosphate + diphosphate  (cytosol)
   Genes: (bin_066_contig15_32234_32581_-) or (bin_066_contig4_8839_9189_+) or (bin_066_contig15_32604_33014_-)

ATP biosynthesis
1. proton-transporting ATP synthase activity, rotational mechanism
   ATP [cytosol] + H2O [cytosol] + 3 H+ [cytosol] <-> ADP [cytosol] + phosphate [cytosol] + 4 H+ [extracellular]
   Genes: (bin_066_contig24_78023_79564_-) or (bin_066_contig24_80923_81636_-) or (bin_066_contig24_75623_77029_-) or (bin_066_contig24_80687_80899_-)

L-glutamine degradation II
1. L-Glutamate:NADP+ oxidoreductase (transaminating)
   L-glutamine + 2-oxoglutarate + NADPH + H+ -> 2 L-glutamate + NADP+  (cytosol)
   Genes: (bin_066_contig18_254858_255982_+) or (bin_066_contig18_250119_250421_+) or (bin_066_contig18_250460_251326_+) or (bin_066_contig18_251304_254537_+) or (bin_066_contig18_254550_254765_+)

L-glutamate biosynthesis I
1. L-Glutamate:NADP+ oxidoreductase (deaminating)
   ammonia + 2-oxoglutarate + NADPH + 2 H+ -> L-glutamate + NADP+ + H2O  (cytosol)
2. L-Glutamine amidohydrolase
   L-glutamine + H2O -> L-glutamate + ammonia + H+  (cytosol)

ethanol degradation I
1. Ethanol:NAD+ oxidoreductase
   ethanol + NAD+ <-> acetaldehyde + NADH + H+  (cytosol)
   Genes: (bin_066_contig20_532347_533351_+) or (bin_066_contig20_99967_101007_+) or (bin_066_contig33_42622_45231_-) or (bin_066_contig20_330757_331761_+) or (bin_066_contig20_86773_87885_-) or (bin_066_contig20_196308_197342_-) or (bin_066_contig34_20691_21707_-)
2. acetaldehyde:NAD+ oxidoreductase (CoA-acetylating)
   acetaldehyde + CoA + NAD+ <-> acetyl-CoA + NADH + H+  (cytosol)
   Genes: bin_066_contig33_42622_45231_-

thiamine salvage III
1. ATP:thiamin pyrophosphotransferase
   thiamine + ATP -> H+ + thiamine diphosphate + AMP  (cytosol)
   Genes: (bin_066_contig4_24821_24988_+) or (bin_066_contig4_24322_24501_+)

mevalonate degradation
1. (R)-Mevalonate:NAD+ oxidoreductase (CoA-acetylating)
   (R)-mevalonate + 2 NAD+ + CoA <-> (S)-3-hydroxy-3-methylglutaryl-CoA + 2 NADH + 2 H+  (cytosol)
   Genes: (bin_066_contig17_15626_15757_+) or (bin_066_contig17_15762_16901_+)
2. (S)-3-Hydroxy-3-methylglutaryl-CoA acetoacetate-lyase
   (S)-3-hydroxy-3-methylglutaryl-CoA -> acetoacetate + acetyl-CoA  (cytosol)

base-degraded thiamine salvage
1. formylaminopyrimidine deformylase
   formylaminopyrimidine + H2O -> aminomethylpyrimidine + formate  (cytosol)
2. 4-amino-5-aminomethyl-2-methylpyrimidine aminohydrolase
   aminomethylpyrimidine + H2O -> 4-amino-2-methyl-5-pyrimidinemethanol + ammonium  (cytosol)
   Genes: bin_066_contig16_32244_32906_-

allantoin degradation to ureidoglycolate I (urea producing)
1. allantoinase
   (S)-(+)-allantoin + H2O -> H+ + allantoate  (cytosol)
   Genes: bin_066_contig16_12199_13335_+
2. Allantoate amidinohydrolase
   H2O + allantoate -> (S)-ureidoglycolate + urea  (cytosol)

D-xylose degradation I
1. D-Xylose ketol-isomerase
   α-D-xylopyranose <-> α-D-xylulofuranose  (cytosol)
   Genes: (bin_066_contig16_62304_63686_+) or (bin_066_contig18_192648_194027_-)
2. ATP:D-xylulose 5-phosphotransferase
   D-xylulose + ATP -> H+ + D-xylulose 5-phosphate + ADP  (cytosol)
   Genes: (bin_066_contig18_190998_191864_-) or (bin_066_contig18_191728_192501_-)

thiamine diphosphate biosynthesis II (Bacillus)
1. 2-methyl-4-amino-5-hydroxymethylpyrimidine-diphosphate:2-(2-carboxy-4-methylthiazol-5-yl)ethyl phosphate 2-methyl-4-aminopyrimidine-5-methenyltransferase
   2-(2-carboxy-4-methylthiazol-5-yl)ethyl phosphate + 4-amino-2-methyl-5-(diphosphooxymethyl)pyrimidine + 2 H+ -> thiamine phosphate + CO2 + diphosphate  (cytosol)
   Genes: (bin_066_contig31_116054_116380_-) or (bin_066_contig16_47940_48581_+) or (bin_066_contig31_116471_116689_-)
2. ATP:thiamin-phosphate phosphotransferase
   thiamine phosphate + ATP -> thiamine diphosphate + ADP  (cytosol)

thiamine diphosphate biosynthesis I (E. coli)
1. thiamin phosphate synthase
   2-[(2R,5Z)-2-carboxy-4-methylthiazol-5(2H)-ylidene]ethyl phosphate + 4-amino-2-methyl-5-(diphosphooxymethyl)pyrimidine + 2 H+ -> thiamine phosphate + CO2 + diphosphate  (cytosol)
   Genes: (bin_066_contig31_116054_116380_-) or (bin_066_contig16_47940_48581_+) or (bin_066_contig31_116471_116689_-)
2. ATP:thiamin-phosphate phosphotransferase
   thiamine phosphate + ATP -> thiamine diphosphate + ADP  (cytosol)

guanine and guanosine salvage II
1. guanosine hydrolase
   guanosine + H2O -> D-ribofuranose + guanine  (cytosol)
   Genes: (bin_066_contig16_106419_107333_+) or (bin_066_contig32_313_501_+) or (bin_066_contig32_547_966_+) or (bin_066_contig20_42224_42532_-) or (bin_066_contig20_42501_43151_-) or (bin_066_contig18_282543_283559_+)
2. GMP:pyrophosphate phosphoribosyltransferase
   guanine + 5-phospho-α-D-ribose 1-diphosphate -> GMP + diphosphate  (cytosol)
   Genes: (bin_066_contig19_6096_6635_-) or (bin_066_contig19_7690_8031_-) or (bin_066_contig19_6632_7690_-)

pyrimidine nucleobases salvage I
1. UMP:pyrophosphate phosphoribosyltransferase
   5-phospho-α-D-ribose 1-diphosphate + uracil -> diphosphate + UMP  (cytosol)
   Genes: (bin_066_contig16_10571_11110_+) or (bin_066_contig24_85292_85921_-)

L-malate degradation I
1. malolactic enzyme
   (S)-malate + H+ -> (S)-lactate + CO2  (cytosol)
   Genes: bin_066_contig20_139922_141484_+

L-malate degradation II
1. (S)-Malate:NADP+ oxidoreductase(oxaloacetate-decarboxylating)
   (S)-malate + NAD+ -> pyruvate + CO2 + NADH  (cytosol)
   Genes: bin_066_contig20_139922_141484_+

4-aminobutanoate degradation I
1. 4-Aminobutanoate:2-oxoglutarate aminotransferase
   4-aminobutanoate + 2-oxoglutarate -> succinate semialdehyde + L-glutamate  (cytosol)
   Genes: (bin_066_contig20_115810_117162_+) or (bin_066_contig20_403383_404732_+)
2. Succinate-semialdehyde:NAD+ oxidoreductase
   succinate semialdehyde + H2O + NAD+ -> succinate + NADH + 2 H+  (cytosol)

L-glutamine degradation I
1. L-Glutamine amidohydrolase
   L-glutamine + H2O -> L-glutamate + ammonia + H+  (cytosol)

di-trans,poly-cis-undecaprenyl phosphate biosynthesis
1. di-trans,poly-cis-Decaprenyl-diphosphate:isopentenyl-diphosphate
   (2E,6E)-farnesyl diphosphate + 8 3-methylbut-3-en-1-yl diphosphate -> di-trans,octa-cis-undecaprenyl diphosphate + 8 diphosphate  (cytosol)
   Genes: (bin_066_contig15_32234_32581_-) or (bin_066_contig15_32604_33014_-)
2. Undecaprenyl-diphosphate phosphohydrolase
   di-trans,octa-cis-undecaprenyl diphosphate + H2O -> H+ + di-trans,octa-cis-undecaprenyl phosphate + phosphate  (cytosol)
   Genes: (bin_066_contig30_45731_46384_+) or (bin_066_contig20_64951_65778_-)

guanine and guanosine salvage
1. guanosine:orthophosphate ribosyltransferase
   guanosine + phosphate <-> guanine + α-D-ribose-1-phosphate  (cytosol)
   Genes: bin_066_contig20_554358_555065_+
2. GMP:pyrophosphate phosphoribosyltransferase
   guanine + 5-phospho-α-D-ribose 1-diphosphate -> GMP + diphosphate  (cytosol)
   Genes: (bin_066_contig19_6096_6635_-) or (bin_066_contig19_7690_8031_-) or (bin_066_contig19_6632_7690_-)

3-dehydroquinate biosynthesis I
1. Phosphoenolpyruvate:D-erythrose-4-phosphate
   phosphoenolpyruvate + D-erythrose 4-phosphate + H2O -> 3-deoxy-D-arabino-heptulosonate 7-phosphate + phosphate  (cytosol)
   Genes: bin_066_contig33_20798_21823_-
2. 2-Dehydro-3-deoxy-D-arabino-heptonate 7-phosphate phosphate-lyase
   3-deoxy-D-arabino-heptulosonate 7-phosphate -> 3-dehydroquinate + phosphate  (cytosol)
   Genes: bin_066_contig33_19741_20805_-

D-gluconate degradation
1. ATP:D-Gluconate 6-phosphotransferase
   ATP + D-gluconate -> H+ + D-gluconate 6-phosphate + ADP  (cytosol)
   Genes: (bin_066_contig33_62793_64334_+) or (bin_066_contig18_15837_17375_+)

PWY-8274
1. (R)-Lactate:NAD+ oxidoreductase
   (R)-lactate + NAD+ <-> pyruvate + NADH + H+  (cytosol)
   Genes: (bin_066_contig18_189525_189653_-) or (bin_066_contig15_36974_37495_-) or (bin_066_contig18_188939_189505_-) or (bin_066_contig15_36499_36954_-)

L-methionine biosynthesis III
1. 5-methyltetrahydropteroyltri-L-glutamate:L-homocysteine S-methyltransferase
   5-methyltetrahydropteroyl tri-L-glutamate + L-homocysteine -> tetrahydropteroyl tri-L-glutamate + L-methionine  (cytosol)
   Genes: bin_066_contig20_386816_389086_+
2. methionine synthase
   L-homocysteine + a 5-methyltetrahydrofolate -> L-methionine + a tetrahydrofolate  (cytosol)
   Genes: bin_066_contig20_386816_389086_+

flavin biosynthesis IV (mammalian)
1. ATP:riboflavin 5'-phosphotransferase
   ATP + riboflavin -> FMN + ADP + H+  (cytosol)
   Genes: bin_066_contig15_16681_17667_-
2. ATP:FMN adenylyltransferase
   FMN + ATP + H+ <-> FAD + diphosphate  (cytosol)
   Genes: bin_066_contig15_16681_17667_-

polyphosphate metabolism
1. Polyphosphate phosphohydrolase
   long chain polyphosphate + H2O -> long chain polyphosphate + phosphate  (cytosol)
   Genes: (bin_066_contig20_541078_542028_+) or (bin_066_contig17_14670_15605_+) or (bin_066_contig20_537385_538911_+)
2. ATP:polyphosphate phosphotransferase
   ATP + long chain polyphosphate <-> ADP + long chain polyphosphate  (cytosol)
   Genes: bin_066_contig20_538924_541065_+